One subsystem of EMBL GEMs Streptococcus gallolyticus subsp gallolyticus DSM 16831, a genome-scale metabolic model of Streptococcus gallolyticus subsp gallolyticus DSM 16831: 17 reactions and 14 genes.
The model file names no subsystems; reactions are grouped by the subsystem or pathway that their identifiers have in BiGG, VMH, KEGG or MetaCyc, so a group may be only a fragment of its pathway.

reaction | equation | compartment | EC | gene rule | PMID
Acetylornithine transaminase | N2-Acetyl-L-ornithine + 2-Oxoglutarate ⇌ N-Acetyl-L-glutamate 5-semialdehyde + L-Glutamate | cytosol | 2.6.1.11 | WP_077496524.1 | -
N-acetyl-g-glutamyl-phosphate reductase | N-Acetyl-L-glutamate 5-semialdehyde + NADP+ + Phosphate ⇌ N-Acetyl-L-glutamyl 5-phosphate + H+ + NADPH | cytosol | 1.2.1.38 | WP_077496522.1 | -
N-acetylornithine deacetylase | N-Acetyl-L-glutamate 5-semialdehyde + H2O → Acetate + L-Glutamate 5-semialdehyde | cytosol | - | - | -
L-glutamate 5-semialdehyde dehydratase (spontaneous) | L-Glutamate 5-semialdehyde → 1-Pyrroline-5-carboxylate + H+ + H2O | cytosol | - | none (spontaneous) | -
Pyrroline-5-carboxylate reductase | 1-Pyrroline-5-carboxylate + 2 H+ + NADPH → NADP+ + L-Proline | cytosol | 1.5.1.2 | WP_077495933.1 | -
Pyrroline-5-carboxylate reductase(nadh) | 1-Pyrroline-5-carboxylate + 2 H+ + NADH → NAD+ + L-Proline | cytosol | 1.5.99.8 | WP_077495933.1 | -
N-acetylglutamate synthase | Acetyl-CoA + L-Glutamate → N-Acetyl-L-glutamate + CoA + H+ | cytosol | 2.3.1.1 | WP_012961682.1 | -
Acetylglutamate kinase | N-Acetyl-L-glutamate + ATP → N-Acetyl-L-glutamyl 5-phosphate + ADP | cytosol | 2.7.2.8 | argB [WP_039694916_1] | -
Glutamate 5-kinase | ATP + L-Glutamate → ADP + L-Glutamate 5-phosphate | cytosol | 2.7.2.11 | WP_013642721.1 | -
Glutamate-5-semialdehyde dehydrogenase | L-Glutamate 5-phosphate + H+ + NADPH → L-Glutamate 5-semialdehyde + NADP+ + Phosphate | cytosol | 1.2.1.41 | WP_077496257.1 | -
Glutamate 5 semialdehyde dehydrogenase | L-Glutamate 5-phosphate + H+ + NADH → L-Glutamate 5-semialdehyde + NAD+ + Phosphate | cytosol | 1.2.1.41 | WP_077496257.1 | -
Carbamoyl-phosphate synthase (glutamine-hydrolysing) | 2 ATP + L-Glutamine + H2O + Bicarbonate → 2 ADP + Carbamoyl phosphate + L-Glutamate + 2 H+ + Phosphate | cytosol | 6.3.5.5 | carB [WP_009854435_1] and WP_012962106.1 | -
Ornithine carbamoyltransferase | Carbamoyl phosphate + Ornithine ⇌ L-Citrulline + H+ + Phosphate | cytosol | 2.1.3.3 | WP_077496460.1 | -
Argininosuccinate synthase | L-Aspartate + ATP + L-Citrulline → AMP + N(omega)-(L-Arginino)succinate + H+ + Diphosphate | cytosol | 6.3.4.5 | FOC63_RS03050 [WP_012962562_1] | -
Argininosuccinate lyase | N(omega)-(L-Arginino)succinate ⇌ L-Arginine + Fumarate | cytosol | 4.3.2.1 | WP_077498017.1 | -
Succinate-semialdehyde dehydrogenase (NAD) | H2O + NAD+ + Succinic semialdehyde → 2 H+ + NADH + Succinate | cytosol | 1.2.1.24 | FOC63_RS08060 [WP_009853872_1] or FOC63_RS08920 [WP_043878553_1] | -
Succinate-semialdehyde dehydrogenase (NADP) | H2O + NADP+ + Succinic semialdehyde → 2 H+ + NADPH + Succinate | cytosol | 1.2.1.79 | FOC63_RS08060 [WP_009853872_1] or FOC63_RS08920 [WP_043878553_1] | -

Genes: argB, WP_012961682.1, WP_077496524.1, WP_077496522.1, WP_077498017.1, FOC63_RS03050, carB, WP_012962106.1, WP_077496257.1, WP_013642721.1, WP_077496460.1, WP_077495933.1, FOC63_RS08060, FOC63_RS08920

Subsystem: Arginine and proline metabolism